Cardiolipin Biosynthesis CL(a-13:0/i-12:0/i-19:0/a-21:0) (SMP0045494, PW046400)

Organism: Homo sapiens
Category: Disease

Description:
Cardiolipin (CL) is an important component of the inner mitochondrial membrane where it constitutes about 20% of the total lipid composition. It is essential for the optimal function of numerous enzymes that are involved in mitochondrial energy metabolism. (Wikipedia) Cardiolipin biosynthesis occurs mainly in the mitochondria, but there also exists an alternative synthesis route for CDP-diacylglycerol that takes place in the endoplasmic reticulum. This second route may supplement this pathway. All membrane-localized enzymes are coloured dark green in the image. First, dihydroxyacetone phosphate (or glycerone phosphate) from glycolysis is used by the cytosolic enzyme glycerol-3-phosphate dehydrogenase [NAD(+)] to synthesize sn-glycerol 3-phosphate. Second, the mitochondrial outer membrane enzyme glycerol-3-phosphate acyltransferase esterifies an acyl-group to the sn-1 position of sn-glycerol 3-phosphate to form 1-acyl-sn-glycerol 3-phosphate (lysophosphatidic acid or LPA). Third, the enzyme 1-acyl-sn-glycerol-3-phosphate acyltransferase converts LPA into phosphatidic acid (PA or 1,2-diacyl-sn-glycerol 3-phosphate) by esterifying an acyl-group to the sn-2 position of the glycerol backbone. PA is then transferred to the inner mitochondrial membrane to continue cardiolipin synthesis. Fourth, magnesium-dependent phosphatidate cytidylyltransferase catalyzes the conversion of PA into CDP-diacylglycerol. Fifth, CDP-diacylglycerol--glycerol-3-phosphate 3-phosphatidyltransferase synthesizes phosphatidylglycerophosphate (PGP). Sixth, phosphatidylglycerophosphatase and protein-tyrosine phosphatase dephosphorylates PGP to form phosphatidylglycerol (PG). Last, cardiolipin synthase catalyzes the synthesis of cardiolipin by transferring a phosphatidyl group from a second CDP-diacylglycerol to PG. It requires a divalent metal cation cofactor. Newly synthesized cardiolipins undergo remodeling, a process carried out by the enzyme tafazzin. A mutated tafazzin gene disrupts this post-synthetic remodeling and causes Barth syndrome (BTHS), an X-linked human disease (PMID: 16973164). BTHS patients seem to lack acyl specificity and consequently, many potential cardiolipin species can exist (PMID: 16226238).

Reactions and transport:
1. NADH + Dihydroxyacetone phosphate + Hydrogen Ion => NAD + Glycerol 3-phosphate; catalysed by Glycerol-3-phosphate dehydrogenase [NAD(+)], cytoplasmic (GPD1)
2. Anteisotridecanoyl-CoA + Glycerol 3-phosphate => Coenzyme A + LPA(a-13:0/0:0); catalysed by Glycerol-3-phosphate acyltransferase 1, mitochondrial (GPAM)
3. Isododecanoyl-CoA + LPA(a-13:0/0:0) => Coenzyme A + PA(a-13:0/i-12:0); catalysed by 1-acyl-sn-glycerol-3-phosphate acyltransferase epsilon (AGPAT5)
4. PA(a-13:0/i-12:0) + Cytidine triphosphate => CDP-DG(a-13:0/i-12:0) + Pyrophosphate; catalysed by Phosphatidate cytidylyltransferase 2 (CDS2); EC 2.7.7.41
5. CDP-DG(a-13:0/i-12:0) + Glycerol 3-phosphate => Cytidine monophosphate + PGP(a-13:0/i-12:0); catalysed by CDP-diacylglycerol--glycerol-3-phosphate 3-phosphatidyltransferase, mitochondrial (PGS1); EC 2.7.8.5
6. Water + PGP(a-13:0/i-12:0) => PG(a-13:0/i-12:0) + Phosphate; catalysed by Phosphatidylglycerophosphatase and protein-tyrosine phosphatase 1 (PTPMT1)
7. PG(a-13:0/i-12:0) + CDP-DG(i-19:0/a-21:0) => Cytidine monophosphate + CL(a-13:0/i-12:0/i-19:0/a-21:0); catalysed by Cardiolipin synthase (CRLS1)

Linked pathways:
Glycolysis via Dihydroxyacetone phosphate

Proteins:
Phosphatidate cytidylyltransferase 2 (CDS2, O95674); Cardiolipin synthase (CRLS1, Q9UJA2); CDP-diacylglycerol--glycerol-3-phosphate 3-phosphatidyltransferase, mitochondrial (PGS1, Q32NB8); Glycerol-3-phosphate acyltransferase 1, mitochondrial (GPAM, Q9HCL2); Glycerol-3-phosphate dehydrogenase [NAD(+)], cytoplasmic (GPD1, P21695); Phosphatidylglycerophosphatase and protein-tyrosine phosphatase 1 (PTPMT1, Q8WUK0); 1-acyl-sn-glycerol-3-phosphate acyltransferase epsilon (AGPAT5, Q9NUQ2)

Metabolites:
Anteisotridecanoyl-CoA; CDP-DG(a-13:0/i-12:0); CDP-DG(i-19:0/a-21:0); CL(a-13:0/i-12:0/i-19:0/a-21:0); Coenzyme A; Cytidine monophosphate; Cytidine triphosphate; Dihydroxyacetone phosphate; Glycerol 3-phosphate; Hydrogen Ion; Isododecanoyl-CoA; LPA(a-13:0/0:0); NAD; NADH; PA(a-13:0/i-12:0); PG(a-13:0/i-12:0); PGP(a-13:0/i-12:0); Phosphate; Pyrophosphate; Water

References:
PMID 16678169, PMID 21173190, PMID 22409430, PMID 18238778, PMID 16460752, PMID 24549054, PMID 7772607, PMID 14702039, PMID 17974005